AGORA2 Salmonella enterica subsp enterica serovar Typhimurium str STm4: Reactions with no subsystem
Organism: Salmonella enterica subsp enterica serovar Typhimurium str STm4
32 reactions and 22 genes.

1. ATP synthase (four protons for one ATP), periplasmatic
   ADP [cytosol] + 4 H+ [periplasm] + phosphate [cytosol] => ATP [cytosol] + H2O [cytosol] + 3 H+ [cytosol]

2. cytochrome oxidase bd (ubiquinol-8: 2 protons), periplasmatic
   2 H+ [cytosol] + 0.5 O2 [cytosol] + Ubiquinol-8 [cytosol] => H2O [cytosol] + 2 H+ [periplasm] + Ubiquinone-8 [cytosol]

3. formate dehydrogenase (quinone-8: 2 protons), periplasmatic
   Formate [cytosol] + 3 H+ [cytosol] + Ubiquinone-8 [cytosol] => CO2 [cytosol] + 2 H+ [periplasm] + Ubiquinol-8 [cytosol]

4. Fe2 NAD oxidoreductase
   2 Fe2+ + H+ + NAD+ <=> 2 Fe3+ + NADH  (cytosol)
   Genes: B574_RS49415

5. bio1
   0.0079397 10-Formyltetrahydrofolate + 0.0079397 2-Demethylmenaquinone 8 + 0.0079397 5-Methyltetrahydrofolate + 0.0079397 acyl carrier protein + 0.0018061 Peptidoglycan polymer (n subunits) + 0.0079397 Adenosylcobalamin + 0.26756 L-alanine + 0.0079397 S-Adenosyl-L-methionine + 0.1934 L-arginine + 0.14833 L-asparagine + 0.14833 L-aspartate + 41.2914 ATP + 0.0079397 calcium(2+) + 0.0079397 Chloride + 0.0085871 cardiolipin (tetraoctadecanoyl, n-C18:0) + 0.0085871 cardiolipin (14-methyl-hexadecanoyl, anteiso-C17) + 0.0085871 cardiolipin (15-methyl-hexadecanoyl, iso-C17) + 0.0079397 CoA + 0.0079397 Co2+ + 0.025039 core oligosaccharide lipid A + 0.026124 CTP + 0.0079397 Cu2+ + 0.056954 L-cysteine + 0.012872 dATP + 0.014001 dCTP + 0.014001 dGTP + DNA replication + 0.02504 dTDP-L-rhamnose + 0.012872 dTTP + 0.0079397 FAD + 0.0079397 Fe2+ + 0.0079397 Fe3+ + 0.261 L-glutamine + 0.261 L-glutamate + 0.40933 Glycine + 0.0079397 Reduced glutathione + 0.042403 GTP + 41.257 H+ + 0.081948 L-histidine + 0.27043 L-isoleucine + 0.0079397 potassium + 0.02504 KDO(2)-lipid IV(A) with laurate + 0.34746 L-leucine + 0.3237 L-lysine + 0.1135 L-methionine + 0.0079397 magnesium + 0.0079397 Mn2+ + 0.0079397 Menaquinone 8 + 0.0079397 NAD+ + 0.0079397 NADP+ + 0.0085871 phosphatidylethanolamine (dioctadecanoyl, n-C18:0) + 0.0085871 Phosphatidylethanolamine (14-methyl-hexadecanoyl, anteiso-C17) + 0.0085871 Phosphatidylethanolamine (15-methyl-hexadecanoyl, iso-C17) + 0.0085871 Phosphatidylglycerol (dioctadecanoyl, n-C18:0) + 0.0085871 Phosphatidylglycerol (14-methyl-hexadecanoyl, anteiso-C17) + 0.0085871 Phosphatidylglycerol (15-methyl-hexadecanoyl, iso-C17) + 0.17619 L-phenylalanine + 0.0079397 Protoheme + 0.16103 L-proline + Protein biosynthesis + 0.0079397 Putrescine + 0.0079397 Pyridoxal 5-phosphate + 0.0079397 Ubiquinone-8 + 0.0079397 Riboflavin + RNA transcription + 0.21675 L-serine + 0.0079397 Siroheme + 0.0079397 sulfate + 0.0079397 Spermidine + 0.0079397 5,6,7,8-Tetrahydrofolate + 0.0079397 Thiamine diphosphate + 0.18684 L-threonine + 0.054496 L-tryptophan + 0.11104 L-tyrosine + 0.0018061 Undecaprenyl diphosphate + 0.028225 UTP + 0.30772 L-valine + 0.0079397 Zinc => 0.0072242 Peptidoglycan polymer (n-1 subunits) + 41.257 ADP + 0.0079397 apoprotein + Produced biomass + 0.0079397 Cobinamide + 0.0079397 5,6-Dimethylbenzimidazole + 45.354 H2O + 41.2491 phosphate + 0.18489 Diphosphate  (cytosol)

6. flavin reductase (NAD), EC 1.5.1.36, 1.5.1.41
   H+ + NADH + Riboflavin => NAD+ + Reduced riboflavin  (cytosol)
   Genes: B574_RS40650

7. frdo, EC 1.18.1.2
   Reduced ferredoxin + NADP+ => Oxidized ferredoxin + H+ + NADPH  (cytosol)
   Genes: B574_RS28865 or WP_000796300.1

8. hydrogenase (ubiquinone-8: 2 protons), periplasmatic
   Hydrogen [cytosol] + 2 H+ [cytosol] + Ubiquinone-8 [cytosol] => 2 H+ [periplasm] + Ubiquinol-8 [cytosol]

9. NADH dehydrogenase (ubiquinone-8 ), EC 1.6.5.3
   H+ + NADH + Ubiquinone-8 => NAD+ + Ubiquinol-8  (cytosol)
   Genes: WP_000211053.1 or B574_RS30875

10. NADH dehydrogenase (ubiquinone-8 & 3.5 protons), periplasmatic
   4.5 H+ [cytosol] + NADH [cytosol] + Ubiquinone-8 [cytosol] => 3.5 H+ [periplasm] + NAD+ [cytosol] + Ubiquinol-8 [cytosol]

11. Nitrate reductase (Ubiquinol-8), periplasmatic
   2 H+ [cytosol] + Nitrate [cytosol] + Ubiquinol-8 [cytosol] => H2O [cytosol] + 2 H+ [periplasm] + Nitrite [cytosol] + Ubiquinone-8 [cytosol]

12. Cytochrome c nitrite reductase, EC 1.7.2.2
   6 Ferricytochrome c + 2 H2O + Ammonium <=> 6 Ferrocytochrome C + 8 H+ + Nitrite  (cytosol)
   Genes: B574_RS36050

13. Respiratory nitrate reductase, periplasmic (Ubiquinol), periplasmatic
   Nitrate [periplasm] + Ubiquinol-8 [cytosol] => H2O [periplasm] + Nitrite [periplasm] + Ubiquinone-8 [cytosol]

14. Ammonia-forming cytochrome c nitrite reductase, periplasmic (Menaquinol), periplasmatic
   2 H+ [periplasm] + 3 Menaquinol 8 [cytosol] + Nitrite [periplasm] => 2 H2O [periplasm] + 3 Menaquinone 8 [cytosol] + Ammonium [periplasm]

15. Hydrogenase (menaquinone8: 2 protons), periplasmatic
   Hydrogen [cytosol] + 2 H+ [cytosol] + Menaquinone 8 [cytosol] => 2 H+ [periplasm] + Menaquinol 8 [cytosol]

16. Cytochrome oxidase, proton pump (Menaquinol), periplasmatic
   4 H+ [cytosol] + Menaquinol 8 [cytosol] + 0.5 O2 [cytosol] => H2O [cytosol] + 4 H+ [periplasm] + Menaquinone 8 [cytosol]

17. NADH dehydrogenase (menaquinone-8 & 0 protons), EC 1.6.5.3
   H+ + Menaquinone 8 + NADH => Menaquinol 8 + NAD+  (cytosol)
   Genes: WP_000211053.1 or B574_RS30875

18. cytochrome oxidase bd (menaquinol-8: 2 protons), periplasmatic
   2 H+ [cytosol] + Menaquinol 8 [cytosol] + 0.5 O2 [cytosol] => H2O [cytosol] + 2 H+ [periplasm] + Menaquinone 8 [cytosol]

19. Dimethyl sulfoxide reductase (Menaquinol 8), EC 1.8.5.3
   Dimethyl sulfoxide + Menaquinol 8 => Dimethyl sulfide + H2O + Menaquinone 8  (cytosol)
   Genes: (B574_RS36205 or B574_RS47720 or B574_RS48240) and (B574_RS36200 or B574_RS48235) and (B574_RS36195 or B574_RS48230 or B574_RS47885)

20. Dimethyl sulfoxide reductase (Menaquinol), periplasmatic
   Dimethyl sulfoxide [periplasm] + Menaquinol 8 [cytosol] => Dimethyl sulfide [periplasm] + H2O [periplasm] + Menaquinone 8 [cytosol]

21. Nitrate reductase (Menaquinol-8), periplasmatic
   2 H+ [cytosol] + Menaquinol 8 [cytosol] + Nitrate [cytosol] => H2O [cytosol] + 2 H+ [periplasm] + Menaquinone 8 [cytosol] + Nitrite [cytosol]

22. Respiratory nitrate reductase, periplasmic (Menaquinol), periplasmatic
   Menaquinol 8 [cytosol] + Nitrate [periplasm] => H2O [periplasm] + Menaquinone 8 [cytosol] + Nitrite [periplasm]

23. Ammonia-forming cytochrome c nitrite reductase, periplasmic (Ubiquinol), periplasmatic
   2 H+ [periplasm] + Nitrite [periplasm] + 3 Ubiquinol-8 [cytosol] => 2 H2O [periplasm] + Ammonium [periplasm] + 3 Ubiquinone-8 [cytosol]

24. Trimethylamine N-oxide reductase (menaquinol 8), EC 1.6.6.9
   H+ + Menaquinol 8 + Trimethylamine N-oxide => H2O + Menaquinone 8 + trimethylamine  (cytosol)
   Genes: (B574_RS36205 or B574_RS47720 or B574_RS48240) and (B574_RS36195 or B574_RS47885 or B574_RS48230) and (B574_RS36200 or B574_RS48235)

25. Trimethylamine N-oxide reductase menaquinol 8 (extracellular) irreversible, periplasmatic
   H+ [periplasm] + Menaquinol 8 [cytosol] + Trimethylamine N-oxide [periplasm] => H2O [periplasm] + Menaquinone 8 [cytosol] + trimethylamine [periplasm]

26. Trimethylamine N-oxide reductase demethylmenaquinol 8 (extracellular), periplasmatic
   2-Demethylmenaquinol 8 [cytosol] + H+ [periplasm] + Trimethylamine N-oxide [periplasm] <=> 2-Demethylmenaquinone 8 [cytosol] + H2O [periplasm] + trimethylamine [periplasm]

27. Hydrogenase (Demethylmenaquinone-8: 2 protons), EC 1.12.99.6
   2-Demethylmenaquinone 8 + Hydrogen => 2-Demethylmenaquinol 8  (cytosol)
   Genes: (B574_RS43095 or B574_RS50640 or B574_RS41855) and (B574_RS43100 or B574_RS41850 or B574_RS50625)

28. Dimethyl sulfoxide reductase (Demethylmenaquinol 8), EC 1.8.5.3
   2-Demethylmenaquinol 8 + Dimethyl sulfoxide => 2-Demethylmenaquinone 8 + Dimethyl sulfide + H2O  (cytosol)
   Genes: (B574_RS36195 or B574_RS48230 or B574_RS47885) and (B574_RS36200 or B574_RS48235) and (B574_RS48240 or B574_RS36205 or B574_RS47720)

29. NADH dehydrogenase (demethylmenaquinone-8 & 0 protons), EC 1.6.5.3
   2-Demethylmenaquinone 8 + H+ + NADH => 2-Demethylmenaquinol 8 + NAD+  (cytosol)
   Genes: B574_RS30875 or WP_000211053.1

30. Dimethyl sulfoxide reductase (2-demethylmenaquinone), periplasmatic
   2-Demethylmenaquinol 8 [cytosol] + Dimethyl sulfoxide [periplasm] => 2-Demethylmenaquinone 8 [cytosol] + Dimethyl sulfide [periplasm] + H2O [periplasm]

31. Trimethylamine N-oxide reductase (demethylmenaquinol 8), EC 1.6.6.9
   2-Demethylmenaquinol 8 + H+ + Trimethylamine N-oxide => 2-Demethylmenaquinone 8 + H2O + trimethylamine  (cytosol)
   Genes: (B574_RS48240 or B574_RS36205 or B574_RS47720) and (B574_RS36195 or B574_RS48230 or B574_RS47885) and (B574_RS48235 or B574_RS36200)

32. sn-glycerol 3-phosphate:quinone oxidoreductase
   Glycerol 3-phosphate + Chinone <=> Dihydroxyacetone phosphate + Hydroquinone  (cytosol)
   Genes: WP_000448179.1

Genes: B574_RS36205, B574_RS47720, B574_RS48240, B574_RS36200, B574_RS48235, B574_RS36195, B574_RS48230, B574_RS47885, B574_RS49415, B574_RS40650, B574_RS28865, WP_000796300.1, B574_RS43095, B574_RS50640, B574_RS41855, B574_RS43100, B574_RS41850, B574_RS50625, WP_000211053.1, B574_RS30875, B574_RS36050, WP_000448179.1